One subsystem of Lactobacillus plantarum strain CIF17AN2 (Tjmoutinho/Lactobacillus), a genome-scale metabolic model of Lactiplantibacillus plantarum: 16 reactions and 15 genes.
The model file names no subsystems; reactions are grouped by the subsystem or pathway that their identifiers have in BiGG, VMH, KEGG or MetaCyc, so a group may be only a fragment of its pathway.

1. ATP:shikimate 3-phosphotransferase, EC 2.7.1.71
   ATP + Shikimate <-> ADP + H+ + 3-phosphoshikimate  (cytosol)
   Genes: 1590_._344_._peg_._568

2. Phosphoenolpyruvate:3-phosphoshikimate 5-O-(1-carboxyvinyl)-transferase, EC 2.5.1.19
   Phosphoenolpyruvate + 3-phosphoshikimate -> Phosphate + 5-O--1-Carboxyvinyl-3-phosphoshikimate  (cytosol)

3. 5-O-(1-Carboxyvinyl)-3-phosphoshikimate phosphate-lyase (chorismate-forming), EC 4.2.3.5
   5-O--1-Carboxyvinyl-3-phosphoshikimate -> Phosphate + Chorismate  (cytosol)
   Genes: 1590_._344_._peg_._564

4. Chorismate pyruvate-lyase (amino-accepting), EC 4.1.3.27
   L-Glutamine + Chorismate -> Pyruvate + L-Glutamate + H+ + Anthranilate  (cytosol)
   Genes: 1590_._344_._peg_._996

5. N-(5-Phospho-D-ribosyl)anthranilate:pyrophosphate phosphoribosyl-transferase, EC 2.4.2.18
   Anthranilate + PRPP -> PPi + H+ + N-5-phosphoribosyl-anthranilate  (cytosol)
   Genes: 1590_._344_._peg_._998

6. N-(5-Phospho-beta-D-ribosyl)anthranilate ketol-isomerase, EC 5.3.1.24
   N-5-phosphoribosyl-anthranilate <-> 1-(2-carboxyphenylamino)-1-deoxyribulose 5-phosphate  (cytosol)
   Genes: 1590_._344_._peg_._1000

7. 1-(2-Carboxyphenylamino)-1-deoxy-D-ribulose-5-phosphate carboxy-lyase(cyclizing), EC 4.1.1.48
   H+ + 1-(2-carboxyphenylamino)-1-deoxyribulose 5-phosphate -> H2O + CO2 + Indoleglycerol phosphate  (cytosol)
   Genes: 1590_._344_._peg_._999

8. (1S,2R)-1-C-(indol-3-yl)glycerol 3-phosphate D-glyceraldehyde-3-phosphate-lyase, EC 4.1.2.8, 4.2.1.20
   Indoleglycerol phosphate <-> Glyceraldehyde3-phosphate + indol  (cytosol)
   Genes: 1590_._344_._peg_._1001 and 1590_._344_._peg_._1002

9. L-serine hydro-lyase (adding indole; L-tryptophan-forming), EC 4.2.1.122, 4.2.1.20
   L-Serine + indol -> H2O + L-Tryptophan  (cytosol)
   Genes: 1590_._344_._peg_._1001 and 1590_._344_._peg_._1002

10. chorismate pyruvate-lyase (amino-accepting; anthranilate-forming), EC 4.1.3.27
   NH3 + Chorismate -> H2O + Pyruvate + H+ + Anthranilate  (cytosol)
   Genes: 1590_._344_._peg_._996

11. Prephenate:NAD+ oxidoreductase(decarboxylating), EC 1.3.1.12
   NAD + Prephenate -> NADH + CO2 + p-hydroxyphenylpyruvate  (cytosol)
   Genes: 1590_._344_._peg_._567

12. Prephenate:NADP+ oxidoreductase(decarboxylating), EC 1.3.1.13
   NADP + Prephenate -> NADPH + CO2 + p-hydroxyphenylpyruvate  (cytosol)
   Genes: 1590_._344_._peg_._567

13. Shikimate:NADP+ 3-oxidoreductase, EC 1.1.1.25, 1.1.1.282
   NADP + Shikimate <-> NADPH + H+ + 3-Dehydroshikimate  (cytosol)
   Genes: 1590_._344_._peg_._142 or 1590_._344_._peg_._143 or 1590_._344_._peg_._146

14. Phosphoenolpyruvate:D-erythrose-4-phosphate C-(1-carboxyvinyl)transferase (phosphate hydrolysing, 2-carboxy-2-oxoethyl-forming), EC 2.5.1.54, 4.1.2.15
   H2O + Phosphoenolpyruvate + D-Erythrose4-phosphate -> Phosphate + DAHP  (cytosol)
   Genes: 1590_._344_._peg_._1553

15. 2-Dehydro-3-deoxy-D-arabino-heptonate 7-phosphate phosphate-lyase (cyclyzing), EC 4.2.3.4
   DAHP -> Phosphate + 5-Dehydroquinate  (cytosol)
   Genes: 1590_._344_._peg_._1552

16. 3-Dehydroquinate hydro-lyase, EC 4.2.1.10
   5-Dehydroquinate -> H2O + 3-Dehydroshikimate  (cytosol)
   Genes: 1590_._344_._peg_._147

Subsystem: Phenylalanine, tyrosine and tryptophan biosynthesis